One subsystem of EMBL GEMs Lactobacillus salivarius UCC118, a genome-scale metabolic model of Lactobacillus salivarius UCC118: 66 reactions and 37 genes.
The model file names no subsystems; reactions are grouped by the subsystem or pathway that their identifiers have in BiGG, VMH, KEGG or MetaCyc, so a group may be only a fragment of its pathway.

1. 4-aminobenzoate synthase, EC 4.1.3.38
   4-amino-4-deoxychorismate -> 4-Aminobenzoate + H+ + Pyruvate  (cytosol)
   Genes: YP_535708.1

2. Dihydropteroate synthase, EC 2.5.1.15
   4-Aminobenzoate + 6-hydroxymethyl-dihydropterin pyrophosphate -> Dihydropteroate + Diphosphate  (cytosol)

3. Dihydrofolate synthase, EC 6.3.2.17
   ATP + Dihydropteroate + L-Glutamate -> ADP + 7,8-Dihydrofolate + H+ + Phosphate  (cytosol)
   Genes: YP_535962.1

4. Dihydrofolate reductase, EC 1.5.1.3
   7,8-Dihydrofolate + H+ + NADPH <-> NADP+ + 5,6,7,8-Tetrahydrofolate  (cytosol)
   Genes: YP_535602.1

5. 1-deoxy-D-xylulose 5-phosphate synthase, EC 2.2.1.7
   Glyceraldehyde 3-phosphate + H+ + Pyruvate -> CO2 + 1-deoxy-D-xylulose 5-phosphate  (cytosol)
   Genes: YP_535107.1

6. 1-deoxy-D-xylulose reductoisomerase, EC 1.1.1.267
   1-deoxy-D-xylulose 5-phosphate + H+ + NADPH -> 2-C-methyl-D-erythritol 4-phosphate + NADP+  (cytosol)

7. 2-C-methyl-D-erythritol 4-phosphate cytidylyltransferase, EC 2.7.7.60
   2-C-methyl-D-erythritol 4-phosphate + CTP + H+ -> 4-(cytidine 5'-diphospho)-2-C-methyl-D-erythritol + Diphosphate  (cytosol)

8. 4-(cytidine 5'-diphospho)-2-C-methyl-D-erythritol kinase, EC 2.7.1.148
   4-(cytidine 5'-diphospho)-2-C-methyl-D-erythritol + ATP -> 2-phospho-4-(cytidine 5'-diphospho)-2-C-methyl-D-erythritol + ADP + H+  (cytosol)
   Genes: YP_535132.1

9. 2-C-methyl-D-erythritol 2,4-cyclodiphosphate synthase, EC 4.6.1.12
   2-phospho-4-(cytidine 5'-diphospho)-2-C-methyl-D-erythritol -> 2-C-methyl-D-erythritol 2,4-cyclodiphosphate + CMP  (cytosol)

10. Pyridoxine 5'-phosphate synthase
   1-deoxy-D-xylulose 5-phosphate + NAD+ + O-Phospho-4-hydroxy-L-threonine -> CO2 + H+ + 2 H2O + NADH + Pyridoxine 5'-phosphate + Phosphate  (cytosol)

11. Pyridoxine 5'-phosphate oxidase (anaerboic
   NAD+ + Pyridoxine 5'-phosphate -> H+ + NADH + Pyridoxal 5'-phosphate  (cytosol)

12. D-alanine transaminase
   D-Alanine + Pyridoxal 5'-phosphate -> Pyridoxamine 5'-phosphate + Pyruvate  (cytosol)
   Genes: YP_535771.1

13. Hypothetical enyme, EC 3.1.3.74
   H2O + Pyridoxamine 5'-phosphate -> Phosphate + Pyridoxamine  (cytosol)
   Genes: YP_535329.1

14. Pyridoxamine 5'-phosphate oxidase, EC 1.4.3.5
   H2O + O2 + Pyridoxamine 5'-phosphate -> Hydrogen peroxide + Ammonium + Pyridoxal 5'-phosphate  (cytosol)

15. Alanine transaminase
   L-Alanine + Pyridoxal 5'-phosphate -> Pyridoxamine 5'-phosphate + Pyruvate  (cytosol)
   Genes: YP_535771.1

16. Pyridoxine 5-phosphate phosphatase, EC 3.1.3.74
   H2O + Pyridoxine 5'-phosphate -> Phosphate + Pyridoxine  (cytosol)
   Genes: YP_535329.1

17. Thiazole phosphate synthesis
   ATP + Dehydroglycine + 1-deoxy-D-xylulose 5-phosphate + H+ + IscS with bound sulfur + NADPH -> 4-Methyl-5-(2-phosphoethyl)-thiazole + AMP + CO2 + 2 H2O + IscS sulfur acceptor protein + NADP+ + Diphosphate  (cytosol)

18. Thiamine-phosphate diphosphorylase, EC 2.5.1.3
   2-Methyl-4-amino-5-hydroxymethylpyrimidine diphosphate + 4-Methyl-5-(2-phosphoethyl)-thiazole + H+ -> Diphosphate + Thiamin monophosphate  (cytosol)

19. Thiamine-phosphate kinase, EC 2.7.4.16
   ATP + Thiamin monophosphate -> ADP + Thiamine diphosphate  (cytosol)
   Genes: YP_535964.1

20. ISC Cysteine desulfuration
   L-Cysteine + IscS sulfur acceptor protein -> L-Alanine + IscS with bound sulfur  (cytosol)
   Genes: YP_535753.1

21. S-adenosylmethione:2-demthylmenaquinole methyltransferase (menaquinone 8), EC 2.1.1.163
   2-Demethylmenaquinol 8 + S-Adenosyl-L-methionine -> S-Adenosyl-L-homocysteine + H+ + Menaquinol 8  (cytosol)

22. 1-hydroxy-2-methyl-2-(E)-butenyl 4-diphosphate reductase (dmpp), EC 1.17.1.2
   H+ + 1-hydroxy-2-methyl-2-(E)-butenyl 4-diphosphate + NADH -> Dimethylallyl diphosphate + H2O + NAD+  (cytosol)
   Genes: YP_535780.1

23. Dimethylallyltranstransferase, EC 2.5.1.1
   Dimethylallyl diphosphate + Isopentenyl diphosphate -> Geranyl diphosphate + Diphosphate  (cytosol)
   Genes: YP_535428.1

24. Geranyltranstransferase, EC 2.5.1.10
   Geranyl diphosphate + Isopentenyl diphosphate -> Farnesyl diphosphate + Diphosphate  (cytosol)
   Genes: YP_535428.1

25. Octaprenyl pyrophosphate synthase, EC 2.5.1.90
   Farnesyl diphosphate + 5 Isopentenyl diphosphate -> All-trans-Octaprenyl diphosphate + 5 Diphosphate  (cytosol)

26. 1,4-dihydroxy-2-naphthoate octaprenyltransferase
   1,4-Dihydroxy-2-naphthoate + All-trans-Octaprenyl diphosphate -> 2-Demethylmenaquinone 8 + CO2 + H+ + Diphosphate  (cytosol)
   Genes: YP_535918.1

27. Isopentenyl-diphosphate D-isomerase, EC 5.3.3.2
   Isopentenyl diphosphate <-> Dimethylallyl diphosphate  (cytosol)
   Genes: YP_535575.1

28. Erythrose 4-phosphate dehydrogenase, EC 1.2.1.72
   D-Erythrose 4-phosphate + H2O + NAD+ <-> 4-Phospho-D-erythronate + 2 H+ + NADH  (cytosol)

29. Erythronate 4-phosphate (4per) dehydrogenase, EC 1.1.1.290
   4-Phospho-D-erythronate + NAD+ <-> H+ + NADH + 2-Oxo-3-hydroxy-4-phosphobutanoate  (cytosol)

30. O-Phospho-4-hydroxy-L-threonine:2-oxoglutarate aminotransferase, EC 2.6.1.52
   L-Glutamate + 2-Oxo-3-hydroxy-4-phosphobutanoate <-> 2-Oxoglutarate + O-Phospho-4-hydroxy-L-threonine  (cytosol)
   Genes: YP_534995.1

31. 4-Hydroxy-L-threonine synthase, EC 4.2.3.1
   H2O + O-Phospho-4-hydroxy-L-threonine -> 4-Hydroxy-L-threonine + Phosphate  (cytosol)
   Genes: YP_536408.1

32. 4-Hydroxy-L-threonine kinase, EC 2.7.1
   4-Hydroxy-L-threonine + ATP -> ADP + H+ + O-Phospho-4-hydroxy-L-threonine  (cytosol)

33. Glutathione oxidoreductase, EC 1.8.1.7
   Oxidized glutathione + H+ + NADPH <-> 2 Reduced glutathione + NADP+  (cytosol)
   Genes: YP_163798.1 or YP_163806.1

34. GTP cyclohydrolase I, EC 3.5.4.16
   GTP + H2O -> 2-Amino-4-hydroxy-6-(erythro-1,2,3-trihydroxypropyl)dihydropteridine triphosphate + Formate + H+  (cytosol)

35. Dihydroneopterin triphosphate pyrophosphatase, EC 3.6.1.67
   2-Amino-4-hydroxy-6-(erythro-1,2,3-trihydroxypropyl)dihydropteridine triphosphate + H2O -> Dihydroneopterin monophosphate + H+ + Diphosphate  (cytosol)
   Genes: YP_535795.1 or YP_535905.1

36. Dihydroneopterin monophosphate dephosphorylase, EC 3.6.1.-
   Dihydroneopterin monophosphate + H2O -> Dihydroneopterin + Phosphate  (cytosol)
   Genes: YP_535795.1

37. Dihydroneopterin aldolase reversible, EC 4.1.2.25
   Dihydroneopterin <-> 6-hydroxymethyl dihydropterin + Glycolaldehyde  (cytosol)
   Genes: YP_536834.1

38. 6-hydroxymethyl-dihydropterin pyrophosphokinase, EC 2.7.6.3
   6-hydroxymethyl dihydropterin + ATP -> 6-hydroxymethyl-dihydropterin pyrophosphate + AMP + H+  (cytosol)

39. GTP diphosphokinase, EC 2.7.6.5
   ATP + GTP -> AMP + Guanosine 3'-diphosphate 5'-triphosphate + H+  (cytosol)
   Genes: YP_535715.1 or YP_536195.1

40. Guanosine 3'-diphosphate 5'-triphosphate 3'-diphosphatase, EC 3.1.7.2
   Guanosine 3'-diphosphate 5'-triphosphate + H2O -> GTP + Diphosphate  (cytosol)

41. Hydroxyethylthiazole kinase, EC 2.7.1.50
   4-Methyl-5-(2-hydroxyethyl)-thiazole + ATP -> 4-Methyl-5-(2-phosphoethyl)-thiazole + ADP + H+  (cytosol)

42. Hydroxymethylpyrimidine kinase (ATP), EC 2.7.1.49
   4-Amino-5-hydroxymethyl-2-methylpyrimidine + ATP -> 4-Amino-2-methyl-5-phosphomethylpyrimidine + ADP + H+  (cytosol)
   Genes: YP_536470.1

43. Phosphomethylpyrimidine kinase, EC 2.7.4.7
   4-Amino-2-methyl-5-phosphomethylpyrimidine + ATP -> 2-Methyl-4-amino-5-hydroxymethylpyrimidine diphosphate + ADP  (cytosol)
   Genes: YP_536470.1

44. 1-hydroxy-2-methyl-2-(E)-butenyl 4-diphosphate reductase (ipdp), EC 1.17.1.2
   H+ + 1-hydroxy-2-methyl-2-(E)-butenyl 4-diphosphate + NADH -> H2O + Isopentenyl diphosphate + NAD+  (cytosol)
   Genes: YP_535780.1

45. 3-methyl-2-oxobutanoate hydroxymethyltransferase, EC 2.1.2.11
   3-Methyl-2-oxobutanoate + H2O + 5,10-Methylenetetrahydrofolate -> 2-Dehydropantoate + 5,6,7,8-Tetrahydrofolate  (cytosol)

46. 2-dehydropantoate 2-reductase, EC 1.1.1.169
   2-Dehydropantoate + H+ + NADPH -> NADP+ + (R)-Pantoate  (cytosol)
   Genes: YP_536253.1

47. Pantothenate synthase, EC 6.3.2.1
   Beta-Alanine + ATP + (R)-Pantoate -> AMP + H+ + (R)-Pantothenate + Diphosphate  (cytosol)

48. Pantothenate kinase, EC 2.7.1.33
   ATP + (R)-Pantothenate -> D-4'-Phosphopantothenate + ADP + H+  (cytosol)
   Genes: YP_536425.1

49. Phosphopantothenate-cysteine ligase, EC 6.3.2.5
   D-4'-Phosphopantothenate + CTP + L-Cysteine -> N-((R)-4-Phosphopantothenoyl)-L-cysteine + CMP + H+ + Diphosphate  (cytosol)
   Genes: YP_535505.1

50. Phosphopantothenoylcysteine decarboxylase, EC 4.1.1.36
   N-((R)-4-Phosphopantothenoyl)-L-cysteine + H+ -> CO2 + Pantetheine 4'-phosphate  (cytosol)
   Genes: YP_535505.1

51. Pantetheine-phosphate adenylyltransferase, EC 2.7.7.3
   ATP + H+ + Pantetheine 4'-phosphate -> Dephospho-CoA + Diphosphate  (cytosol)
   Genes: YP_535554.1

52. Dephospho-CoA kinase, EC 2.7.1.24
   ATP + Dephospho-CoA -> ADP + CoA + H+  (cytosol)
   Genes: YP_535382.1

53. NAD diphosphatase, EC 3.6.1.9
   H2O + NAD+ -> AMP + 2 H+ + NMN  (cytosol)
   Genes: YP_536236.1

54. Nicotinamide-nucleotide adenylyltransferase, EC 2.7.7.18
   ATP + H+ + NMN -> NAD+ + Diphosphate  (cytosol)
   Genes: YP_535394.1

55. NAD kinase, EC 2.7.1.23
   ATP + NAD+ -> ADP + H+ + NADP+  (cytosol)
   Genes: YP_536194.1

56. NADP phosphatase, EC 3.1.3.-
   H2O + NADP+ -> NAD+ + Phosphate  (cytosol)

57. NAD synthase (nh3), EC 6.3.1.5
   ATP + Deamino-NAD+ + Ammonium -> AMP + H+ + NAD+ + Diphosphate  (cytosol)
   Genes: YP_536150.1

58. Nicotinamidase, EC 3.5.1.19
   H2O + Nicotinamide -> Nicotinate + Ammonium  (cytosol)
   Genes: YP_536397.1

59. Naphthoate synthase, EC 4.1.3.36
   O-Succinylbenzoyl-CoA -> CoA + 1,4-Dihydroxy-2-naphthoate  (cytosol)
   Genes: YP_535072.1

60. Pyridoxal kinase, EC 2.7.1.35
   ATP + Pyridoxal -> ADP + H+ + Pyridoxal 5'-phosphate  (cytosol)

61. Riboflavin kinase, EC 2.7.1.26
   ATP + Riboflavin -> ADP + FMN + H+  (cytosol)
   Genes: YP_535467.1

62. FMN adenylyltransferase, EC 2.7.7.2
   ATP + FMN + H+ -> FAD + Diphosphate  (cytosol)
   Genes: YP_535467.1

63. FMN reductase, EC 1.5.1.42
   FMN + H+ + NADH -> Reduced FMN + NAD+  (cytosol)
   Genes: YP_536418.1

64. FMN reductase, EC 1.5.1.39
   FMN + H+ + NADPH -> Reduced FMN + NADP+  (cytosol)
   Genes: YP_536418.1

65. Tyrosine lyase, EC 4.1.99.19
   S-Adenosyl-L-methionine + NADPH + L-Tyrosine -> P-Cresol + 5'-Deoxyadenosine + Dehydroglycine + H+ + L-Methionine + NADP+  (cytosol)

66. 5'-deoxyadenosine nuclosidase
   5'-Deoxyadenosine + H2O -> 5'-deoxyribose + Adenine  (cytosol)
   Genes: YP_535752.1

Subsystem: Cofactor and Prosthetic Group Biosynthesis